Starch and sucrose metabolism in Mycobacterium tuberculosis RGTB423
Subsystem of Path2Models BMID000000142622, a genome-scale metabolic model of Mycobacterium tuberculosis RGTB423. It holds 20 reactions and 20 genes.
The model assigns no subsystems; reactions are grouped by the KEGG pathway of their KEGG reaction, so a group may be only a fragment of its pathway. Arrows are two-way because the pipeline did not curate directions.

1. alpha-D-Glucose 6-phosphate ketol-isomerase, EC 5.3.1.9
   beta-D-fructofuranose 6-phosphate(2-) ⇌ alpha-D-glucose 6-phosphate(2-)  (intracellular)
   Genes: MRGA423_05925

2. alpha-D-Glucose 1-phosphate 1,6-phosphomutase, EC 5.4.2.10, 5.4.2.2, 5.4.2.5, 5.4.2.6, 5.4.2.8
   alpha-D-glucose 6-phosphate(2-) ⇌ alpha-D-glucose 1-phosphate(2-)  (intracellular)
   Genes: MRGA423_19110

3. UTP:alpha-D-glucose-1-phosphate uridylyltransferase, EC 2.7.7.9
   H(+) + diphosphate(3-) + UDP-D-glucose(2-) ⇌ H(+) + UTP (3-) + alpha-D-glucose 1-phosphate(2-)  (intracellular)
   Genes: MRGA423_06195

4. ATP:alpha-D-glucose-1-phosphate adenylyltransferase, EC 2.7.7.27
   H(+) + ATP + alpha-D-glucose 1-phosphate(2-) ⇌ diphosphate(3-) + ADP-D-glucose  (intracellular)
   Genes: MRGA423_07560

5. ADP-glucose:1,4-alpha-D-glucan 4-alpha-D-glucosyltransferase, EC 2.4.1.21
   linear maltodextrin + ADP ⇌ ADP-D-glucose + linear maltodextrin  (intracellular)
   Genes: MRGA423_07555

6. UDP-glucose:glycogen 4-alpha-D-glucosyltransferase, EC 2.4.1.11
   UDP + linear maltodextrin ⇌ UDP-D-glucose(2-) + linear maltodextrin  (intracellular)
   Genes: MRGA423_18860

7. 1,4-alpha-D-Glucan:1,4-alpha-D-glucan 6-alpha-D-(1,4-alpha-D-glucano)-transferase, EC 2.4.1.18
   linear maltodextrin ⇌ starch  (intracellular)
   Genes: MRGA423_08320

8. 1,4-alpha-D-Glucan:orthophosphate alpha-D-glucosyltransferase, EC 2.4.1.1
   linear maltodextrin + alpha-D-glucose 1-phosphate(2-) ⇌ starch + phosphate  (intracellular)
   Genes: MRGA423_08330

9. R09995
   alpha,alpha-trehalose ⇌ starch  (intracellular)
   Genes: MRGA423_09765

10. alpha-maltose 1-phosphate:(1->4)-alpha-D-glucan 4-alpha-D-maltosyltransferase, EC 2.4.99.16
   linear maltodextrin + phosphate ⇌ alpha-maltose 1-phosphate + linear maltodextrin  (intracellular)
   Genes: MRGA423_08325

11. ATP:alpha-maltose 1-phosphotransferase, EC 2.7.1.175
   H(+) + alpha-maltose 1-phosphate + ADP ⇌ maltose + ATP  (intracellular)
   Genes: MRGA423_00835

12. UDP-glucose:NAD+ 6-oxidoreductase, EC 1.1.1.22
   H2O + UDP-D-glucose(2-) + 2 NAD(+) ⇌ 3 H(+) + 2 NADH(2-) + UDP-alpha-D-glucuronate(3-)  (intracellular)
   Genes: MRGA423_02045

13. UDPglucose:D-glucose-6-phosphate 1-alpha-D-glucosyltransferase, EC 2.4.1.15
   H(+) + UDP + alpha,alpha-trehalose 6-phosphate(2-) ⇌ alpha-D-glucose 6-phosphate(2-) + UDP-D-glucose(2-)  (intracellular)
   Genes: MRGA423_21975

14. ATP:alpha-D-glucose 6-phosphotransferase, EC 2.7.1.1, 2.7.1.2
   H(+) + alpha-D-glucose 6-phosphate(2-) + ADP ⇌ ATP + alpha-D-glucose  (intracellular)
   Genes: MRGA423_04050 or MRGA423_16805

15. D-Glucoside glucohydrolase, EC 3.2.1.21
   H2O + D-glucoside ⇌ a primary alcohol + alpha-D-glucose  (intracellular)
   Genes: MRGA423_01195

16. alpha-D-Glucose 6-phosphate phosphohydrolase, EC 3.1.3.9
   H2O + alpha-D-glucose 6-phosphate(2-) ⇌ phosphate + alpha-D-glucose  (intracellular)
   Genes: MRGA423_04050 or MRGA423_16805

17. Trehalose-6-phosphate phosphohydrolase, EC 3.1.3.12
   H2O + alpha,alpha-trehalose 6-phosphate(2-) ⇌ alpha,alpha-trehalose + phosphate  (intracellular)
   Genes: MRGA423_21250

18. 1,4-beta-D-Glucan glucohydrolase, EC 3.2.1.21
   H2O + Cellulose ⇌ beta-D-glucose + Cellulose  (intracellular)
   Genes: MRGA423_01195

19. cellobiose glucohydrolase, EC 3.2.1.21
   H2O + cellobiose ⇌ 2 beta-D-glucose  (intracellular)
   Genes: MRGA423_01195

20. 1,4-(1,3;1,4)-beta-D-Glucan 4-glucanohydrolase, EC 3.2.1.4, 3.2.1.91
   H2O + Cellulose ⇌ cellobiose + Cellulose  (intracellular)
   Genes: MRGA423_00385 or MRGA423_06810 or MRGA423_06815